Fatty acid oxidation in Blautia gnavus ERR1203926
Subsystem of AGORA2 Blautia gnavus ERR1203926, a genome-scale metabolic model of Blautia gnavus ERR1203926, version 2.01. It holds 3 reactions and 4 genes.

reaction | equation | compartment | EC | gene rule | PMID
ACCOAC: Acetyl Coenzyme A Carboxylase | Acetyl-CoA + ATP + Bicarbonate -> ADP + H+ + Malonyl-CoA + phosphate | cytosol | 6.4.1.2 | ERR1203926.contigs.RAST.CDS.598 | -
MCOATA: Malonyl Coenzyme A-Acp Transacylase | acyl carrier protein + Malonyl-CoA <-> CoA + Malonyl-[acyl-carrier protein] | cytosol | 2.3.1.85 | ERR1203926.contigs.RAST.CDS.402 | -
ACOATA: Acetyl Coenzyme A Acp Transacylase | acyl carrier protein + Acetyl-CoA <-> Acetyl-ACP + CoA | cytosol | 2.3.1.38 | ERR1203926.contigs.RAST.CDS.405 and ERR1203926.contigs.RAST.CDS.400 | -

Genes: ERR1203926.contigs.RAST.CDS.598, ERR1203926.contigs.RAST.CDS.405, ERR1203926.contigs.RAST.CDS.400, ERR1203926.contigs.RAST.CDS.402